# Cardiolipin Biosynthesis CL(i-13:0/a-15:0/i-14:0/a-25:0) (SMP0055735, PW056652)

Organism: Homo sapiens
Category: Disease

## Summary
Cardiolipin (CL) is an important component of the inner mitochondrial membrane where it constitutes about 20% of the total lipid composition. It is essential for the optimal function of numerous enzymes that are involved in mitochondrial energy metabolism. (Wikipedia) Cardiolipin biosynthesis occurs mainly in the mitochondria, but there also exists an alternative synthesis route for CDP-diacylglycerol that takes place in the endoplasmic reticulum. This second route may supplement this pathway. All membrane-localized enzymes are coloured dark green in the image. First, dihydroxyacetone phosphate (or glycerone phosphate) from glycolysis is used by the cytosolic enzyme glycerol-3-phosphate dehydrogenase [NAD(+)] to synthesize sn-glycerol 3-phosphate. Second, the mitochondrial outer membrane enzyme glycerol-3-phosphate acyltransferase esterifies an acyl-group to the sn-1 position of sn-glycerol 3-phosphate to form 1-acyl-sn-glycerol 3-phosphate (lysophosphatidic acid or LPA). Third, the enzyme 1-acyl-sn-glycerol-3-phosphate acyltransferase converts LPA into phosphatidic acid (PA or 1,2-diacyl-sn-glycerol 3-phosphate) by esterifying an acyl-group to the sn-2 position of the glycerol backbone. PA is then transferred to the inner mitochondrial membrane to continue cardiolipin synthesis. Fourth, magnesium-dependent phosphatidate cytidylyltransferase catalyzes the conversion of PA into CDP-diacylglycerol. Fifth, CDP-diacylglycerol--glycerol-3-phosphate 3-phosphatidyltransferase synthesizes phosphatidylglycerophosphate (PGP). Sixth, phosphatidylglycerophosphatase and protein-tyrosine phosphatase dephosphorylates PGP to form phosphatidylglycerol (PG). Last, cardiolipin synthase catalyzes the synthesis of cardiolipin by transferring a phosphatidyl group from a second CDP-diacylglycerol to PG. It requires a divalent metal cation cofactor. Newly synthesized cardiolipins undergo remodeling, a process carried out by the enzyme tafazzin. A mutated tafazzin gene disrupts this post-synthetic remodeling and causes Barth syndrome (BTHS), an X-linked human disease (PMID: 16973164). BTHS patients seem to lack acyl specificity and consequently, many potential cardiolipin species can exist (PMID: 16226238).

## Steps
1. NADH + Dihydroxyacetone phosphate + Hydrogen Ion => NAD + Glycerol 3-phosphate; enzyme: Glycerol-3-phosphate dehydrogenase [NAD(+)], cytoplasmic (GPD1)
2. Isotridecanoyl-CoA + Glycerol 3-phosphate => Coenzyme A + LPA(i-13:0/0:0); enzyme: Glycerol-3-phosphate acyltransferase 1, mitochondrial (GPAM)
3. LPA(i-13:0/0:0) + Anteisopentadecanoyl-CoA => Coenzyme A + PA(i-13:0/a-15:0); enzyme: 1-acyl-sn-glycerol-3-phosphate acyltransferase epsilon (AGPAT5)
4. Cytidine triphosphate + PA(i-13:0/a-15:0) => CDP-DG(i-13:0/a-15:0) + Pyrophosphate; enzyme: Phosphatidate cytidylyltransferase 2 (CDS2); EC 2.7.7.41
5. CDP-DG(i-13:0/a-15:0) + Glycerol 3-phosphate => PGP(i-13:0/a-15:0) + Cytidine monophosphate; enzyme: CDP-diacylglycerol--glycerol-3-phosphate 3-phosphatidyltransferase, mitochondrial (PGS1); EC 2.7.8.5
6. PGP(i-13:0/a-15:0) + Water => PG(i-13:0/a-15:0) + Phosphate; enzyme: Phosphatidylglycerophosphatase and protein-tyrosine phosphatase 1 (PTPMT1)
7. PG(i-13:0/a-15:0) + CDP-DG(i-14:0/a-25:0) => CL(i-13:0/a-15:0/i-14:0/a-25:0) + Cytidine monophosphate; enzyme: Cardiolipin synthase (CRLS1)

## Linked pathways
Glycolysis via Dihydroxyacetone phosphate

## Proteins
Phosphatidate cytidylyltransferase 2 (CDS2, O95674); Cardiolipin synthase (CRLS1, Q9UJA2); CDP-diacylglycerol--glycerol-3-phosphate 3-phosphatidyltransferase, mitochondrial (PGS1, Q32NB8); Glycerol-3-phosphate acyltransferase 1, mitochondrial (GPAM, Q9HCL2); Glycerol-3-phosphate dehydrogenase [NAD(+)], cytoplasmic (GPD1, P21695); Phosphatidylglycerophosphatase and protein-tyrosine phosphatase 1 (PTPMT1, Q8WUK0); 1-acyl-sn-glycerol-3-phosphate acyltransferase epsilon (AGPAT5, Q9NUQ2)

## Metabolites
Anteisopentadecanoyl-CoA; CDP-DG(i-13:0/a-15:0); CDP-DG(i-14:0/a-25:0); CL(i-13:0/a-15:0/i-14:0/a-25:0); Coenzyme A; Cytidine monophosphate; Cytidine triphosphate; Dihydroxyacetone phosphate; Glycerol 3-phosphate; Hydrogen Ion; Isotridecanoyl-CoA; LPA(i-13:0/0:0); NAD; NADH; PA(i-13:0/a-15:0); PG(i-13:0/a-15:0); PGP(i-13:0/a-15:0); Phosphate; Pyrophosphate; Water

## References
PMID 16678169, PMID 21173190, PMID 22409430, PMID 18238778, PMID 16460752, PMID 24549054, PMID 7772607, PMID 14702039, PMID 17974005